Purine and Pyrimidine Biosynthesis in an organism or community that the file does not name
Subsystem of CP063780 (sDiegoMart/coralme), a genome-scale metabolic model of an organism or community that the file does not name. It holds 21 reactions and 20 genes.
The model file names no subsystems; reactions are grouped by the subsystem or pathway that their identifiers have in BiGG, VMH, KEGG or MetaCyc, so a group may be only a fragment of its pathway.

1. Adenylosuccinate synthase (ADSS), EC 6.3.4.4
   GTP + L-Aspartate + IMP -> Phosphate + 2 H+ + GDP + N6-(1,2-Dicarboxyethyl)-AMP  (cytosol)
   Genes: G_PA14_65230

2. Adenylsuccinate lyase (ADSL1r), EC 4.3.2.2
   N6-(1,2-Dicarboxyethyl)-AMP <-> AMP + Fumarate  (cytosol)
   Genes: G_PA14_30110

3. Adenylosuccinate lyase (ADSL2r), EC 4.3.2.2
   (S)-2-[5-Amino-1-(5-phospho-D-ribosyl)imidazole-4-carboxamido]succinate <-> 5-Amino-1-(5-Phospho-D-ribosyl)imidazole-4-carboxamide + Fumarate  (cytosol)
   Genes: G_PA14_30110

4. Phosphoribosylaminoimidazolecarboxamide formyltransferase (AICART), EC 2.1.2.3, 3.5.4.10
   10-Formyltetrahydrofolate + 5-Amino-1-(5-Phospho-D-ribosyl)imidazole-4-carboxamide <-> 5-Formamido-1-(5-phospho-D-ribosyl)imidazole-4-carboxamide + 5,6,7,8-Tetrahydrofolate  (cytosol)
   Genes: G_PA14_64200

5. IMP cyclohydrolase (IMPC), EC 2.1.2.3, 3.5.4.10
   H2O + IMP <-> 5-Formamido-1-(5-phospho-D-ribosyl)imidazole-4-carboxamide  (cytosol)
   Genes: G_PA14_64200

6. Fumarate dependent DHORD (DHORDfum), EC 1.3.98.1, 1.3.5.2
   Fumarate + (S)-Dihydroorotate -> Succinate + Orotate  (cytosol)
   Genes: G_PA14_24640

7. Orotate phosphoribosyltransferase (ORPT), EC 2.4.2.10
   Diphosphate + Orotidine 5'-phosphate <-> 5-Phospho-alpha-D-ribose 1-diphosphate + Orotate  (cytosol)
   Genes: G_PA14_70370

8. Glutamine phosphoribosyldiphosphate amidotransferase (GLUPRT), EC 2.4.2.14
   H2O + 5-Phospho-alpha-D-ribose 1-diphosphate + L-Glutamine -> L-Glutamate + Diphosphate + 5-Phospho-beta-D-ribosylamine  (cytosol)
   Genes: G_PA14_23920

9. Phosphoribosylglycinamide synthase (PRAGSr), EC 6.3.4.13
   ATP + Glycine + 5-Phospho-beta-D-ribosylamine <-> ADP + Phosphate + H+ + N1-(5-Phospho-D-ribosyl)glycinamide  (cytosol)
   Genes: G_PA14_64220

10. Phosphoribosylglycinamide formyltransferase (GARFT), EC 2.1.2.2
   10-Formyltetrahydrofolate + N1-(5-Phospho-D-ribosyl)glycinamide -> H+ + 5,6,7,8-Tetrahydrofolate + N2-Formyl-N1-(5-phospho-D-ribosyl)glycinamide  (cytosol)
   Genes: G_PA14_52050 or G_PA14_15890

11. Phosphoribosylformylglycinamidine synthase (PRFGS), EC 6.3.5.3
   ATP + H2O + L-Glutamine + N2-Formyl-N1-(5-phospho-D-ribosyl)glycinamide -> ADP + L-Glutamate + Phosphate + H+ + 2-(Formamido)-N1-(5-phospho-D-ribosyl)acetamidine  (cytosol)
   Genes: G_PA14_15740

12. Phosphoribosylaminoimidazole synthase (PRAIS), EC 6.3.3.1
   ATP + 2-(Formamido)-N1-(5-phospho-D-ribosyl)acetamidine -> ADP + Phosphate + 2 H+ + 5-amino-1-(5-phospho-D-ribosyl)imidazole  (cytosol)
   Genes: G_PA14_52040

13. GAR transformylase-T (GART), EC 2.1.2.-, 2.1.2.2
   ATP + Formate + N1-(5-Phospho-D-ribosyl)glycinamide -> ADP + Phosphate + H+ + N2-Formyl-N1-(5-phospho-D-ribosyl)glycinamide  (cytosol)
   Genes: G_PA14_15890

14. Aspartate carbamoyltransferase (ASPCT), EC 2.1.3.2
   L-Aspartate + Carbamoyl phosphate -> Phosphate + H+ + N-Carbamoyl-L-aspartate  (cytosol)
   Genes: G_PA14_05260

15. Dihydroorotase (DHORTS), EC 3.5.2.3
   H2O + (S)-Dihydroorotate <-> H+ + N-Carbamoyl-L-aspartate  (cytosol)
   Genes: G_PA14_05250 or G_PA14_18710 or G_PA14_73070

16. CTP synthase (glutamine) (CTPS2), EC 6.3.4.2
   ATP + H2O + L-Glutamine + UTP -> ADP + L-Glutamate + Phosphate + 2 H+ + CTP  (cytosol)
   Genes: G_PA14_17290

17. IMP dehydrogenase (IMPD), EC 1.1.1.205
   H2O + NAD+ + IMP -> H+ + NADH + Xanthosine 5'-phosphate  (cytosol)
   Genes: G_PA14_15310

18. GMP synthase (GMPS2), EC 6.3.5.2
   ATP + H2O + L-Glutamine + Xanthosine 5'-phosphate -> L-Glutamate + 2 H+ + AMP + Diphosphate + GMP  (cytosol)
   Genes: G_PA14_15340

19. Orotidine-5'-phosphate decarboxylase (OMPDC), EC 4.1.1.23
   H+ + Orotidine 5'-phosphate -> CO2 + UMP  (cytosol)
   Genes: G_PA14_26890

20. Phosphoribosylaminoimidazolesuccinocarboxamide synthase (PRASCSi), EC 6.3.2.6
   ATP + L-Aspartate + 5-amino-1-(5-phospho-D-ribosyl)imidazole-4-carboxylate -> ADP + Phosphate + H+ + (S)-2-[5-Amino-1-(5-phospho-D-ribosyl)imidazole-4-carboxamido]succinate  (cytosol)
   Genes: G_PA14_51240

21. Dihydoorotic acid dehydrogenase (quinone8) (DHORD2), EC 1.3.5.2
   Ubiquinone-8 + (S)-Dihydroorotate -> Ubiquinol-8 + Orotate  (cytosol)
   Genes: G_PA14_24640

Genes: G_PA14_30110, G_PA14_65230, G_PA14_64200, G_PA14_05260, G_PA14_17290, G_PA14_05250, G_PA14_18710, G_PA14_73070, G_PA14_52050, G_PA14_15890, G_PA14_23920, G_PA14_15340, G_PA14_15310, G_PA14_26890, G_PA14_70370, G_PA14_64220, G_PA14_52040, G_PA14_51240, G_PA14_15740, G_PA14_24640